# Glycine, serine and threonine metabolism - Devosia sp. D6-9
KEGG pathway devd00260
Organism: Devosia sp. D6-9 (Prokaryotes > Bacteria > Alphaproteobacteria > Devosia)
Projected from a reference pathway through KEGG orthologs, so not all of it need apply to this organism.
Only part of this genome's gene assignments is listed here.
Class: Metabolism > Amino acid metabolism

Serine is derived from 3-phospho-D-glycerate, an intermediate of glycolysis, and glycine is derived from serine. Threonine is an essential amino acid, which animals cannot synthesize. In bacteria and plants, threonine is derived from aspartate.

## Reactions
- Sarcosine => Glycine. Sarcosine + H2O + Oxygen <=> Glycine + Formaldehyde + Hydrogen peroxide (R00610, EC 1.5.3.1). Catalysed by sarcosine oxidase: solA (GHV40_18945).
- L-Serine => Pyruvate. L-Serine <=> Pyruvate + Ammonia (R00220, EC 4.3.1.19). Catalysed by threonine dehydratase: ilvA (GHV40_08950).
- O-Phospho-L-serine => L-Serine. O-Phospho-L-serine + H2O <=> L-Serine + Orthophosphate (R00582, EC 3.1.3.3). Catalysed by phosphoserine phosphatase: serB (GHV40_07775).
- [Protein]-S8-aminomethyldihydrolipoyllysine + Tetrahydrofolate <=> Dihydrolipoylprotein + 5,10-Methylenetetrahydrofolate + Ammonia (R04125, EC 2.1.2.10). Catalysed by glycine cleavage system T protein (aminomethyltransferase): gcvT (GHV40_16680).
- L-Threonine <=> Glycine. L-Threonine <=> Glycine + Acetaldehyde (R00751, EC 4.1.2.48). Catalysed by threonine aldolase: ltaE (GHV40_06685).
- Glycine => 5-Aminolevulinate. Succinyl-CoA + Glycine <=> 5-Aminolevulinate + CoA + CO2 (R00830, EC 2.3.1.37). Catalysed by 5-aminolevulinate synthase: hemA (GHV40_17640).
- Glycine <=> L-Allothreonine. L-Allothreonine <=> Glycine + Acetaldehyde (R06171, EC 4.1.2.48). Catalysed by threonine aldolase: ltaE.
- L-Threonine => 2-Oxobutanoate. L-Threonine <=> 2-Oxobutanoate + Ammonia (R00996, EC 4.3.1.19). Catalysed by threonine dehydratase: ilvA.
- L-Serine <=> D-Serine (R00589, EC 5.1.1.10). Catalysed by amino-acid racemase: GHV40_02160.

## Other genes on the map
- gcvH (GHV40_16675): glycine cleavage system H protein [K02437]
